De Novo Triacylglycerol Biosynthesis TG(i-22:0/14:0/i-15:0) (SMP0107826, PW108867)

Organism: Rattus norvegicus
Category: Metabolic

Description:
A triglyceride (TG, triacylglycerol, TAG, or triacylglyceride) is an ester derived from glycerol and three fatty acids. Triglycerides are the main constituents of body fat in humans and other animals, as well as vegetable fat. They are also present in the blood to enable the bidirectional transference of adipose fat and blood glucose from the liver, and are a major component of human skin oils (Wikipedia). De novo biosynthesis of triglycerides is also known as the phosphatidic acid pathway, and it is mainly associated with the liver and adipose tissue. All membrane-localized enzymes are coloured dark green in the image. First, dihydroxyacetone phosphate (or glycerone phosphate) from glycolysis is used by the cytosolic enzyme glycerol-3-phosphate dehydrogenase [NAD(+)] to synthesize sn-glycerol 3-phosphate. Second, the mitochondrial outer membrane enzyme glycerol-3-phosphate acyltransferase esterifies an acyl-group to the sn-1 position of sn-glycerol 3-phosphate to form 1-acyl-sn-glycerol 3-phosphate (lysophosphatidic acid or LPA). The next three steps are localized to the endoplasmic reticulum membrane. The enzyme 1-acyl-sn-glycerol-3-phosphate acyltransferase converts LPA into phosphatidic acid (1,2-diacyl-sn-glycerol 3-phosphate) by esterifying an acyl-group to the sn-2 position of the glycerol backbone. Next, magnesium-dependent phosphatidate phosphatase catalyzes the conversion of phosphatidic acid into diacylglycerol. Last, the enzyme diacylglycerol O-acyltransferase synthesizes triacylglycerol from diacylglycerol and a fatty acyl-CoA.

Steps:
1. NADH + Dihydroxyacetone phosphate + Hydrogen Ion => NAD + Glycerol 3-phosphate; enzyme: Glycerol-3-phosphate dehydrogenase [NAD(+)], cytoplasmic (Gpd1l)
2. Isodocosanoyl-CoA + Glycerol 3-phosphate => Coenzyme A + LPA(i-22:0/0:0); enzyme: Glycerol-3-phosphate acyltransferase 2, mitochondrial (Gpat2)
3. Transport: LPA(i-22:0/0:0) [Mitochondrial Outer Membrane] => LPA(i-22:0/0:0) [Endoplasmic Reticulum Membrane]
4. LPA(i-22:0/0:0) + Tetradecanoyl-CoA => Coenzyme A + PA(i-22:0/14:0); enzyme: 1-acylglycerol-3-phosphate O-acyltransferase 1
5. PA(i-22:0/14:0) + Water => DG(i-22:0/14:0/0:0) + Phosphate; enzyme: Lipin 2
6. DG(i-22:0/14:0/0:0) + Isopentadecanoyl-CoA => Coenzyme A + TG(i-22:0/14:0/i-15:0); enzyme: Diacylglycerol O-acyltransferase (Dgat1)

Linked pathways:
Glycolysis via Dihydroxyacetone phosphate

Proteins:
Glycerol-3-phosphate dehydrogenase [NAD(+)] (Gpd1l, D3ZAP9); Glycerol-3-phosphate acyltransferase 2, mitochondrial (Gpat2, D3ZI76); 1-acylglycerol-3-phosphate O-acyltransferase 1; Lipin 2; Diacylglycerol O-acyltransferase 1 (Dgat1, Q9ERM3)

Metabolites:
Coenzyme A; DG(i-22:0/14:0/0:0); Dihydroxyacetone phosphate; Glycerol 3-phosphate; Hydrogen Ion; Isodocosanoyl-CoA; Isopentadecanoyl-CoA; LPA(i-22:0/0:0); NAD; NADH; PA(i-22:0/14:0); Phosphate; TG(i-22:0/14:0/i-15:0); Tetradecanoyl-CoA; Water